ROS detoxification in Helicobacter pylori SNT49
Subsystem of AGORA2 Helicobacter pylori SNT49, a genome-scale metabolic model of Helicobacter pylori SNT49, version 2.01. It holds 3 reactions and 8 genes.
Reactions are grouped by the subsystem they have in other AGORA2 strains.

reaction | equation | compartment | EC | gene rule | PMID
Superoxide Dismutase | 2 H+ + 2 superoxide => Hydrogen peroxide + O2 | cytoplasm | 1.15.1.1 | WP_000494602.1 or HPSNT_RS05120 | -
hydrogen peroxide reductase (thioredoxin) | Hydrogen peroxide + Reduced thioredoxin => 2 H2O + Oxidized thioredoxin | cytoplasm | 1.11.1.7 | HPSNT_RS04125 or HPSNT_RS07015 | -
Hydrogen-Peroxide:Hydrogen-Peroxide Oxidoreductase Ec:1.11.1.6 | 2 Hydrogen peroxide => 2 H2O + O2 | cytoplasm | 1.11.1.6 | HPSNT_RS02425 or WP_000247358.1 or HPSNT_RS04370 or WP_000719562.1 or HPSNT_RS04370 or WP_000247358.1 or HPSNT_RS02425 or WP_000719562.1 | -

Genes: WP_000494602.1, HPSNT_RS05120, HPSNT_RS04125, HPSNT_RS07015, HPSNT_RS02425, WP_000247358.1, HPSNT_RS04370, WP_000719562.1